# Cardiolipin Biosynthesis CL(i-12:0/15:0/19:0/22:0) (SMP0232398)

Organism: Homo sapiens
Category: Metabolite Pathway / Metabolic

## Summary
Cardiolipin (CL) is an important component of the inner mitochondrial membrane where it constitutes about 20% of the total lipid composition. It is essential for the optimal function of numerous enzymes that are involved in mitochondrial energy metabolism (Wikipedia). Cardiolipin biosynthesis occurs mainly in the mitochondria, but there also exists an alternative synthesis route for CDP-diacylglycerol that takes place in the endoplasmic reticulum. This second route may supplement this pathway. All membrane-localized enzymes are coloured dark green in the image. First, dihydroxyacetone phosphate (or glycerone phosphate) from glycolysis is used by the cytosolic enzyme glycerol-3-phosphate dehydrogenase [NAD(+)] to synthesize sn-glycerol 3-phosphate. Second, the mitochondrial outer membrane enzyme glycerol-3-phosphate acyltransferase esterifies an acyl-group to the sn-1 position of sn-glycerol 3-phosphate to form 1-acyl-sn-glycerol 3-phosphate (lysophosphatidic acid or LPA). Third, the enzyme 1-acyl-sn-glycerol-3-phosphate acyltransferase converts LPA into phosphatidic acid (PA or 1,2-diacyl-sn-glycerol 3-phosphate) by esterifying an acyl-group to the sn-2 position of the glycerol backbone. PA is then transferred to the inner mitochondrial membrane to continue cardiolipin synthesis. Fourth, magnesium-dependent phosphatidate cytidylyltransferase catalyzes the conversion of PA into CDP-diacylglycerol. Fifth, CDP-diacylglycerol--glycerol-3-phosphate 3-phosphatidyltransferase synthesizes phosphatidylglycerophosphate (PGP). Sixth, phosphatidylglycerophosphatase and protein-tyrosine phosphatase dephosphorylates PGP to form phosphatidylglycerol (PG). Last, cardiolipin synthase catalyzes the synthesis of cardiolipin by transferring a phosphatidyl group from a second CDP-diacylglycerol to PG. It requires a divalent metal cation cofactor.

## Reactions among these elements
1. Dihydroxyacetone phosphate + NADH => Glycerol 3-phosphate + NAD; catalyst: Glycerol-3-phosphate dehydrogenase [NAD(+)], cytoplasmic (GPD1)
2. Isododecanoyl-CoA + Glycerol 3-phosphate => Coenzyme A + LysoPA(i-12:0/0:0); catalyst: Glycerol-3-phosphate acyltransferase (GPAM)

## Proteins
Glycerol-3-phosphate dehydrogenase [NAD(+)], cytoplasmic (GPD1, P21695); 1-Acyl-sn-glycerol-3-phosphate acyltransferase epsilon (AGPAT5, Q9NUQ2); Phosphatidate cytidylyltransferase 2 (CDS2, O95674); CDP-diacylglycerol--glycerol-3-phosphate 3-phosphatidyltransferase, mitochondrial (PGS1, Q32NB8); Phosphatidylglycerophosphatase and protein-tyrosine phosphatase 1 (PTPMT1, Q8WUK0); Cardiolipin synthase (CRLS1, Q9UJA2); Glycerol-3-phosphate acyltransferase

## Genes in the diagram
GPAM

## Metabolites
Coenzyme A; Cytidine monophosphate; Cytidine triphosphate; Dihydroxyacetone phosphate; Glycerol 3-phosphate; Hydrogen Ion; Isododecanoyl-CoA; LysoPA(i-12:0/0:0); NAD; NADH; Pentadecanoyl-CoA; PG(16:0/16:0); Phosphate; Pyrophosphate; Water

## References
PMID 16678169, PMID 21173190, PMID 22409430, PMID 18238778, PMID 16460752, PMID 24549054, PMID 7772607, PMID 14702039, PMID 17974005